One subsystem of Genome-scale model of Yarrowia lipolytica W29 (yhong075-sketch/iyali26_gem), a genome-scale metabolic model of Yarrowia lipolytica: 9 reactions and 8 genes.

reaction | equation | compartment | EC | gene rule | PMID
2-nonaprenyl-6-methoxy-1,4-benzoquinone methyltransferase | 2-nonaprenyl-6-methoxy-1,4-benzoquinone + S-adenosyl-L-methionine -> 2-nonaprenyl-3-methyl-6-methoxy-1,4-benzoquinone + S-adenosyl-L-homocysteine | mitochondria | 2.1.1.201 | YALI1_C25352g [YALI1C25352g] | -
2-nonaprenyl-3-methyl-6-methoxy-1,4-benzoquinone hydroxylase | NADH + 2-nonaprenyl-3-methyl-6-methoxy-1,4-benzoquinone + oxygen -> H2O + NAD + 3-demethylubiquinone-9 | mitochondria | 1.14.13.253 | YALI1_E18269g [YALI1E18269g] and YALI1_F34675g [YALI1F34675g] | -
3-demethylubiquinone-9 3-O-methyltransferase | S-adenosyl-L-methionine + 3-demethylubiquinone-9 -> ubiquinone-9 + S-adenosyl-L-homocysteine | mitochondria | 2.1.1.64 | YALI1_B20835g [YALI1B20835g] | -
2-methoxy-6-(all-trans-nonaprenyl)phenol monooxygenase | 2-methoxy-6-(all-trans-nonaprenyl)phenol + oxygen -> H2O + 2-nonaprenyl-6-methoxy-1,4-benzoquinone | mitochondria | - | - | -
nonaprenyl 4-hydroxybenzoate hydroxylase | nonaprenyl 4-hydroxybenzoate + 0.5 oxygen -> H+_p+1 + 3-nonaprenyl-4,5-dihydroxybenzoate | mitochondria | - | YALI1_A08781g [YALI1A08781g] and YALI1_B20527g [YALI1B20527g] | -
3-nonaprenyl-4-hydroxy-5-methoxybenzoate decarboxylase | H+_p+1 + 3-nonaprenyl-4-hydroxy-5-methoxybenzoate -> carbon dioxide + 2-methoxy-6-(all-trans-nonaprenyl)phenol | mitochondria | - | COBRAProtein29 [YALI1F34625g] | -
4-hydroxybenzoate formation | H2O + 4-hydroxybenzoyl-CoA + 4 H+_p+1 -> coenzyme A + 4-hydroxybenzoate | mitochondria | 3.1.2.23 | - | -
4-hydroxybenzoate nonaprenyltransferase | 4-hydroxybenzoate + nonaprenyl diphosphate -> diphosphate + nonaprenyl 4-hydroxybenzoate | mitochondria | 2.5.1.39 | YALI1_F08349g [YALI1F08349g] | -
SAM:3-nonaprenyl-4,5-dihydroxybenzoate O-methyltransferase | S-adenosyl-L-methionine + 3-nonaprenyl-4,5-dihydroxybenzoate -> S-adenosyl-L-homocysteine + 3-nonaprenyl-4-hydroxy-5-methoxybenzoate | mitochondria | 2.1.1.114 | YALI1_B20835g [YALI1B20835g] | -

Subsystem: Ubiquinone and other terpenoid-quinone biosynthesis